GCA_900447045.1 (dienerlab/2026_strain_course): 4-amino-2-methyl-5-diphosphomethylpyrimidine biosynthesis
Organism: an organism or community that the file does not name
3 reactions and 2 genes.

1. 4-amino-2-methyl-5-phosphomethylpyrimidine synthetase, EC 4.1.99.17
   H2O + NAD + AIR => 4 H+ + NADH + 2 Formate + 4-Amino-5-phosphomethyl-2-methylpyrimidine  (cytosol)
   Genes: UAWH01000014_1_379

2. ATP:4-amino-2-methyl-5-phosphomethylpyrimidine phosphotransferase, EC 2.7.4.7
   H+ + ATP + 4-Amino-5-phosphomethyl-2-methylpyrimidine <=> ADP + 4-Amino-2-methyl-5-diphosphomethylpyrimidine  (cytosol)
   Genes: UAWH01000015_1_197

3. thiC (gene name), EC 4.1.99.17
   S-Adenosyl-L-methionine + AIR => 2 H+ + L-Methionine + Formate + 4-Amino-5-phosphomethyl-2-methylpyrimidine + 5'-Deoxyadenosine + CO  (cytosol)
   Genes: UAWH01000014_1_379